272944.4 (emmamglass/PATHGENN), a genome-scale metabolic model of Rickettsia conorii str. Malish 7: subsystems with one or two reactions
The model file names no subsystems; reactions are grouped by the subsystem or pathway that their identifiers have in BiGG, VMH, KEGG or MetaCyc, so a group may be only a fragment of its pathway.
Identifiers like rpk:RPR_03310 are KEGG genes, often of other species, which seem to stand in for this genome's matching genes.

Butanoate metabolism
- (R)-3-Hydroxybutanoyl-CoA <-> CoA + Poly-beta-hydroxybutyrate in the cytosol. Poly(R)-Hydroxyalkanoic Acid Synthase, Class I;Acyltransferases (EC 2.3.1.-), encoded by rpk:RPR_03310 or rfe:RF_1298 or rmc:RMONA_03090.
- H2O + Poly-beta-hydroxybutyrate <-> ((R)-3-Hydroxybutanoyl)(n-2) + H+ + (R)-3-((R)-3-Hydroxybutanoyloxy)butanoate in the cytosol. rxn06858 (EC 3.1.1.75), encoded by rfe:RF_0238 or rco:RC1043.

D-Glutamine and D-glutamate metabolism
- ATP + L-Alanine + UDP-MurNAc -> ADP + Phosphate + H+ + UDP-N-acetylmuramoyl-L-alanine in the cytosol. UDP-N-acetylmuramate:L-alanine ligase (ADP-forming) (EC 6.3.2.8), encoded by rco:RC0331.
- UDP-N-acetylmuramoyl-L-alanine + D-Glutamate + ATP -> UDP-N-acetylmuramoyl-L-alanyl-D-glutamate + ADP + Phosphate + H+ in the cytosol. UDP-N-acetylmuramoyl-L-alanine:D-glutamate ligase(ADP-forming) (EC 6.3.2.9), encoded by rco:RC0560.

superpathway of cytosolic glycolysis (plants), pyruvate dehydrogenase and TCA cycle
- 2-Oxoglutarate + NAD + CoA <-> CO2 + Succinyl-CoA + NADH in the cytosol. 2-Oxoglutarate dehydrogenase complex (EC 1.2.1.M9, 1.2.4.2, 1.8.1.4), encoded by rco:RC0226 or rco:RC0693 or rfe:RF_1092 or rco:RC1239 or rco:RC0227.

Sphingolipid metabolism
- Sulfatide + H2O <-> Sulfate + Cerebroside + H+ in the cytosol. Sulfatide sulfohydrolase (EC 3.1.6.1, 3.1.6.8), encoded by pcay:FRD00_07775.

Steroid hormone biosynthesis
- Estrone 3-sulfate + H2O -> Estrone + Sulfate + H+ in the cytosol. Estrone 3-sulfate sulfohydrolase (EC 3.1.6.1, 3.1.6.2), encoded by pcay:FRD00_07775.

Ether lipid metabolism
- Plasmenylethanolamine + H2O <-> Aminoethanol + 2-Acyl-1-(1-alkenyl)-sn-glycero-3-phosphate + H+ in the cytosol. R07385 (EC 3.1.4.4), encoded by rco:RC1270.

Drug metabolism - cytochrome P450
- Aldophosphamide + GSH <-> 4-Glutathionyl cyclophosphamide + H2O in the cytosol. 4-Glutathionyl Cyclophosphamide Hydrolase (EC 2.5.1.18), encoded by rco:RC0782.

pyruvate fermentation to acetate and lactate I
- Pyruvate + NAD + CoA <-> Acetyl-CoA + NADH + CO2 in the cytosol. Pyruvate Dehydrogenase (EC 1.2.1.-, 1.2.1.M10, 1.2.4.1), encoded by rco:RC0693 or rco:RC0347 or rco:RC0764 or rco:RC1239 or rco:RC0348.

Zeatin biosynthesis
- DMAPP + tRNA <-> tRNA containing 6-isopentenyladenosine + PPi in the cytosol. delta2-isopentenyl-diphosphate:tRNA isopentenyltransferase (EC 2.5.1.75), encoded by rco:RC0656 or rmc:RMONA_06825.

beta-Alanine metabolism
- 3-Hydroxypropanoyl-CoA <-> Acrylyl-CoA + H2O in the cytosol. 3-Hydroxypropionyl-CoA hydro-lyase (EC 4.2.1.116, 4.2.1.17), encoded by dex:HWD60_13890 or ram:MCE_04950.

unsaturated, even numbered fatty acid beta-oxidation
- 3-Hydroxybutanoyl-CoA <-> H2O + Crotonyl-CoA in the cytosol. Atech2 (EC 4.2.1.119, 4.2.1.17, 4.2.1.55), encoded by dex:HWD60_13890.

Tryptophan metabolism
- NAD + CoA + 2-Oxoadipate <-> NADH + CO2 + Glutaryl-CoA in the cytosol. 2-Oxoadipate Dehydrogenase Complex (EC 1.2.4.2, 1.8.1.4, 2.3.1.61), encoded by rfe:RF_1092 or rco:RC0227.
- Indole-3-acetamide + H2O -> Indoleacetate + NH3 in the cytosol. Indole Acetamide Hydrolase (EC 3.5.1.4), encoded by vei:Veis_0353 or lagg:B0E33_10030.

Sulfur metabolism
- 3-phosphoadenylylsulfate + H2O -> APS + Phosphate in the cytosol. 3'-Phospho-5'-Adenylyl Sulfate 3'-Phosphohydrolase (EC 3.1.3.7), encoded by rco:RC0400.

Ascorbate and aldarate metabolism
- L-Ascorbate 6-phosphate + H2O <-> 3-keto-L-gulonate-6-phosphate in the cytosol. L-ascorbate 6-phosphate lactonase (EC 3.1.1.-), encoded by meku:HUW50_17530.

Kdo transfer to lipid IVA III (Chlamydia)
- CMP-KDO + kdo2-lipid iva <-> Kdo3-lipid IVA + CMP + H+ in the cytosol. Cmp-3-Deoxy-D-Manno-Oct-2-Ulosonate:(Kdo)2-Lipid Iva 3-Deoxy-D-Manno-Oct-2-Ulosonate Transferase [(2->8) Glycosidic Bond-Forming] (EC 2.4.99.14), encoded by rco:RC0118 or aper:A0U91_02285 or rmc:RMONA_02280.

Synthesis and degradation of ketone bodies
- (R)-3-Hydroxybutanoate + NAD <-> NADH + H+ + Acetoacetate in the cytosol. 3-Hydroxybutanoate:Nad+ Oxidoreductase, Glyoxysome (EC 1.1.1.30), encoded by rmo:MCI_04110 or rhe:Rh054_07415.
- Acetoacetate + Succinyl-CoA <-> Succinate + Acetoacetyl-CoA in the cytosol. Succinyl-Coa:Acetoacetate Coa-Transferase (EC 2.8.3.5), encoded by rco:RC0904 or rco:RC0905 or rco:RC0906.

Streptomycin biosynthesis
- Inositol 3-phosphate + H2O -> Phosphate + L-Inositol in the cytosol. Myo-Inositol-1(Or 4)-Monophosphatase (EC 3.1.3.25), encoded by rmc:RMONA_03935 or rco:RC0323.
- dTDP-4-oxo-L-rhamnose + NADPH + H+ <-> dTDP-rhamnose + NADP in the cytosol. Dtdp-4-Dehydrorhamnose Reductase (EC 1.1.1.133), encoded by rco:RC0456.

Propanoate metabolism
- Propionyl-CoA + Phosphate <-> Propionyl phosphate + CoA in the cytosol. PTAALT-RXN (EC 2.3.1.-, 2.3.1.222, 2.3.1.8), encoded by rco:RC0147.
- Propionate + ATP <-> ADP + Propionyl phosphate in the cytosol. ATP:propanoate phosphotransferase (EC 2.7.2.1, 2.7.2.15), encoded by rco:RC0150 or rfe:RF_0097 or rco:RC0148 or rco:RC0149.

Taurine and hypotaurine metabolism
- Phosphate + Acetyl-CoA <-> Acetylphosphate + CoA in the cytosol. Acetyl-Coa:Phosphate Acetyltransferase (EC 2.3.1.8), encoded by rco:RC0147.
- ATP + Acetate <-> ADP + Acetylphosphate in the cytosol. Acetate Kinase (Ec:2.7.2.1) (EC 2.7.2.15), encoded by rco:RC0150 or rfe:RF_0097 or rco:RC0148 or rco:RC0149.

Styrene degradation
- 2-Hydroxy-6-oxoocta-2,4,7-trienoate + H2O -> Acrylate + Oxopent-4-enoate + H+ in the cytosol. 2-Hydroxy-6-oxoocta-2,4,7-trienoate formylhydrolase (EC 3.7.1.9), encoded by alc:OTEC02_08830.
- Acrylamide + H2O -> NH3 + Acrylate in the cytosol. Acrylamidase (EC 3.5.1.4), encoded by vei:Veis_0353 or lagg:B0E33_10030.

Xylene degradation
- 2-Hydroxy-5-methyl-cis,cis-muconic semialdehyde + H2O -> 2-Hydroxy-cis-hex-2,4-dienoate + Formate + H+ in the cytosol. 2-Hydroxy-5-methyl-cis,cis-muconic-semialdehyde formylhydrolase (EC 3.7.1.9), encoded by alc:OTEC02_08830.

C5-Branched dibasic acid metabolism
- Itaconate + ATP + CoA <-> Itaconyl-CoA + ADP + Phosphate in the cytosol. Itaconate--CoA ligase (ADP-forming) (EC 6.2.1.5), encoded by rco:RC0598 or rco:RC0599.

enterobacterial common antigen biosynthesis
- Undecaprenylphosphate + UDP-N-acetylglucosamine <-> Undecaprenyl diphospho N-acetyl-glucosamine + UMP in the cytosol. Udp-N-Acetyl-D-Glucosamine:Undecaprenyl-Phosphate N-Acetyl-D-Glucosamine Phosphotransferase (EC 2.7.8.33), encoded by nmv:NITMOv2_3485.

D-Alanine metabolism
- L-Alanine <-> D-Alanine in the cytosol. ALAR (EC 5.1.1.1), encoded by rco:RC0128.
- 2 D-Alanine + ATP -> Ala-Ala + ADP + Phosphate + H+ in the cytosol. ALAALAr (EC 6.3.2.4), encoded by rco:RC0333 or mmn:midi_01206.

Methane metabolism
- NADP + Formate -> NADPH + CO2 in the cytosol. Formate dehydrogenase (NADP+) (EC 1.17.1.10, 1.2.1.43), encoded by nth:Nther_0100.
- H4MPT + L-Serine <-> 5,10-Methylenetetrahydromethanopterin + H2O + Glycine in the cytosol. 5,10-methylenetetrahydromethanopterin:glycine hydroxymethyltransferase (EC 2.1.2.-, 2.1.2.1), encoded by rco:RC1146.

Chloroalkane and chloroalkene degradation
- 2-Chloroethanol + Pyrroloquinoline-quinone -> 2-Chloroethanal + PQQH2 in the cytosol. 2-Chloroethanol:Cytochrome C Oxidoreductase (EC 1.1.2.8), encoded by ptx:ABW99_14000.

molybdenum cofactor biosynthesis
- Molybdate + 5'-O-{[({[(5aR,8R,9aR)-2-amino-4-oxo-6-sulfanyl-7-sulfido-3,5,5a,8,9a,10-hexahydro-4H-pyrano[3,2-g]pteridin-8-yl]methoxy}phosphinato)oxy]phosphinato}adenosine + H+ <-> Mo-molybdopterin + H2O + AMP in the cytosol. Adenylyl-Molybdopterin:Molybdate Molybdate Transferase (Amp-Forming) (EC 2.10.1.1), encoded by iva:Isova_2221 or aai:AARI_04680 or lxl:KDY119_02433.

Cyanoamino acid metabolism
- H2O + (R)-Prunasin <-> Mandelonitrile + ALPHA-D-GLUCOSE in the cytosol. (R)-Prunasin beta-D-glucohydrolase (EC 3.2.1.118), encoded by rco:RC1086.
- (R)-Prunasin + ALPHA-D-GLUCOSE <-> (R)-Amygdalin + H2O in the cytosol. amygdalin beta-glucosidase (EC 3.2.1.117), encoded by rco:RC1086.

acetyl-CoA fermentation to butanoate II
- 3-Hydroxybutanoyl-CoA + NADP <-> NADPH + H+ + Acetoacetyl-CoA in the cytosol. (S)-3-Hydroxybutanoyl-CoA:NADP+ oxidoreductase (EC 1.1.1.157, 1.1.1.36), encoded by rrp:RPK_04635.

superpathway of (Kdo)2-lipid A biosynthesis
- D-Ribulose5-phosphate <-> D-Arabinose5-phosphate in the cytosol. D-Arabinose-5-Phosphate Aldose-Ketose-Isomerase (EC 5.3.1.13), encoded by rco:RC0661.

cyanate degradation
- H+ + H2CO3 <-> H2O + CO2 in the cytosol. Carbonic acid hydro-lyase (EC 4.2.1.1), encoded by apm:HIMB5_00004480.

Penicillin and cephalosporin biosynthesis
- Cephalosporin C + H2O <-> Deacetylcephalosporin C + Acetate + H+ in the cytosol. Cephalosporin-C acetylhdrolase (EC 3.1.1.41), encoded by ppsc:EHS13_11870.
- Penam + H2O <-> Penicilloic acid + H+ in the cytosol. Penicillin hydrolase (EC 3.5.2.6), encoded by rfe:RF_1275 or rfe:RF_1367.

Galactose metabolism
- UDP-glucose <-> UDP-galactose in the cytosol. 4-epimerase (EC 5.1.3.2), encoded by rco:RC0457.

Geraniol degradation
- (2E)-5-Methylhexa-2,4-dienoyl-CoA + H2O <-> 3-Hydroxy-5-methylhex-4-enoyl-CoA in the cytosol. 3-hydroxy-5-methylhex-4-enoyl-CoA hydro-lyase (EC 4.2.1.-, 4.2.1.17), encoded by ram:MCE_04950.
- 3-Hydroxy-5-methylhex-4-enoyl-CoA + NAD <-> 5-Methyl-3-oxo-4-hexenoyl-CoA + NADH + H+ in the cytosol. 3-hydroxy-5-methylhex-4-enoyl-CoA:NAD+ oxidoreductase (EC 1.1.1.35), encoded by ram:MCE_04950.

Steroid degradation
- 3-HSA + FMNH2 + O2 -> FMN + 3,4-Dihydroxy-9,10-secoandrosta-1,3,5(10)-triene-9,17-dione + H2O in the cytosol. 3-Hydroxy-9,10-Secoandrosta-1,3,5(10)-Triene-9,17-Dione,Fmnh2:Oxygen Oxidoreductase (EC 1.14.14.12), encoded by cmai:BFX80_11030.

gallate degradation II
- Gallate + O2 -> 2-Pyrone-4,6-dicarboxylate + H2O + H+ in the cytosol. Gallate:oxygen 3,4-oxidoreductase (decyclizing) (EC 1.13.11.3), encoded by rco:RC0543.

Lipoic acid metabolism
- Apoprotein + Lipoyl-ACP <-> H+ + ACP + Protein N6-(lipoyl)lysine in the cytosol. lipoyl-[acp]:protein N6-lipoyltransferase (EC 2.3.1.181), encoded by rco:RC1357 or pcre:NCTC12858_00622.
- Apoprotein + Octanoyl-ACP <-> Protein N6-(octanoyl)lysine + H+ + ACP in the cytosol. octanoyl-[acp]:protein N6-octanoyltransferase (EC 2.3.1.181), encoded by rco:RC1357 or pcre:NCTC12858_00622.

Tyrosine metabolism
- L-Dopa + O2 -> 4-(L-Alanin-3-yl)-2-hydroxy-cis,cis-muconate 6-semialdehyde + H+ in the cytosol. 3,4-Dihydroxy-L-Phenylalanine:Oxygen 4,5-Oxidoreductase (Recyclizing) (EC 1.13.11.-, 1.13.11.29), encoded by mtv:RVBD_0781.

N-Glycan biosynthesis
- Dolichyl phosphate + H+ + GDP-mannose <-> Dolichyl phosphate D-mannose + GDP in the cytosol. GDPmannose:dolichyl-phosphate O-beta-D-mannosyltransferase (EC 2.4.1.83), encoded by xbc:ELE36_04495.

L-proline biosynthesis II (from arginine)
- Citrulline + H2O + 2 H+ <-> Ornithine + CO2 + NH3 in the cytosol. L-Citrulline N5-carbamoyldihydrolase (EC 3.5.1.20), no gene assigned.

holomycin biosynthesis
- ATP + L-Cysteine + ACP <-> PPi + AMP in the cytosol. rxn45219_c, no gene assigned.

adenosylcobalamin biosynthesis from adenosylcobinamide-GDP II
- alpha-Ribazole [extracellular] <-> alpha-Ribazole [cytosol]. rxn45366_c, no gene assigned.
- ATP + alpha-Ribazole <-> ADP + H+ + alpha-Ribazole 5'-phosphate in the cytosol. rxn41259_c, no gene assigned.

Histidine metabolism
- Phosphoribosyl-AMP + H2O <-> phosphoribosylformiminoaicar-phosphate in the cytosol. 1-(5-phospho-D-ribosyl)-AMP 1,6-hydrolase (EC 3.5.4.19), no gene assigned.
- phosphoribosylformiminoaicar-phosphate <-> phosphoribulosylformimino-AICAR-phosphate in the cytosol. N-(5'-Phospho-D-Ribosylformimino)-5-Amino-1- (5''-Phospho-D-Ribosyl)-4-Imidazolecarboxamide Ketol-Isomerase (EC 5.3.1.16), no gene assigned.

archaetidylserine and archaetidylethanolamine biosynthesis
- 16 Oxidized-ferredoxins + (2S)-2,3-bis{[(3R,7R,11R)-3,7,11,15-tetramethylhexadecyl]oxy}propyl phosphate <-> 2,3-Bis-O-(geranylgeranyl)glycerol 1-phosphate + 16 Reduced-ferredoxins + 16 H+ in the cytosol. rxn45744_c, no gene assigned.

nitrite-dependent anaerobic methane oxidation
- 2 NO <-> N2 + O2 in the cytosol. R09996, no gene assigned.

superpathway of chorismate metabolism
- L-Glutamate -> L-Glutamine + Chorismate in the cytosol. rxn47399_c (EC 2.6.1.85), no gene assigned.

stearate biosynthesis III (fungi)
- CoA + Stearoyl-[acyl-carrier protein] <-> strcoa + ACP in the cytosol. rxn40849_c, no gene assigned.

L-phenylalanine degradation III
- L-Alanine -> Pyruvate + L-Phenylalanine in the cytosol. rxn48224_c, no gene assigned.

L-tyrosine degradation III
- L-Alanine -> Pyruvate + L-Tyrosine in the cytosol. rxn45449_c, no gene assigned.

superpathway of coenzyme A biosynthesis III (mammals)
- ADP + H+ -> ATP + PAN in the cytosol. type III pantothenate kinase (EC 2.7.1.33), no gene assigned.

biotin biosynthesis I
- 2 S-Adenosyl-L-methionine + L-Cysteine + Dethiobiotin -> L-Alanine + 2 L-Methionine + BIOT + 2 5'-Deoxyadenosine in the cytosol. Biotin Synthase (EC 2.8.1.6), no gene assigned.

phosalacine biosynthesis
- AcDMPT-L-Alanyl-PhsB + ATP + L-Leucine <-> PPi + AMP + H+ in the cytosol. rxn44117_c, no gene assigned.

lupanine biosynthesis
- 4 Pyruvate + 3 Cadaverine <-> Aphylline + 3 H2O + 4 L-Alanine + H+ in the cytosol. RXN-8688, no gene assigned.
- Aphylline <-> Lupanine in the cytosol. RXN-8692, no gene assigned.

phosphinothricin tripeptide biosynthesis
- AcDMPT-L-Alanyl-PhsB + ATP + L-Alanine <-> PPi + AMP + H+ in the cytosol. rxn42801_c, no gene assigned.

indolmycin biosynthesis
- Pyruvate + L-Tryptophan -> L-Alanine in the cytosol. rxn46162_c (EC 2.6.1.99), no gene assigned.